One subsystem of iAK692_autotrophy.xml (MEWorkbench/biocomponents), a genome-scale metabolic model of an organism or community that the file does not name: 14 reactions and 8 genes.

reaction | equation | compartment | EC | gene rule | PMID
SP0551 | Delta3-isopentenyl-PP + dimethylallyl-PP → geranylgeranyl-diphosphate + diphosphate | cytosol | 2.5.1.29 | SPLC1_S600230 | -
SP0552 | 2 geranylgeranyl-diphosphate → prephytoene-diphosphate + diphosphate | cytosol | 2.5.1.32 | SPLC1_S531130 | -
SP0553 | prephytoene-diphosphate → phytoene + diphosphate | cytosol | 2.5.1.32 | SPLC1_S531130 | -
SP0554 | phytoene + O2 + NADH → phytofluene + 2 H2O + NAD+ | cytosol | 1.14.99.- | SPLC1_S300540 or SPLC1_S203780 | -
SP0555 | phytofluene + O2 + NADH → zeta-carotene + 2 H2O + NAD+ | cytosol | 1.14.99.- | SPLC1_S300540 or SPLC1_S203780 | -
SP0556 | zeta-carotene + O2 + NADH → neurosporene + 2 H2O + NAD+ | cytosol | 1.14.99.30 | SPLC1_S370330 | -
SP0557 | O2 + NADH + neurosporene → 2 H2O + NAD+ + trans-lycopene | cytosol | 1.14.99.30 | SPLC1_S370330 | -
SP0558 | trans-lycopene → gamma-carotene | cytosol | 1.14.-.- | SPLC1_S207880 | -
SP0559 | gamma-carotene → beta-carotene | cytosol | 1.14.-.- | SPLC1_S207880 | -
SP0560 | beta-carotene + O2 + NADH → beta-cryptoxanthin + H2O + NAD+ | cytosol | 1.14.13.- | SPLC1_S030600 or SPLC1_S103180 | -
SP0561 | beta-cryptoxanthin + O2 + NADH → zeaxanthin + H2O + NAD+ | cytosol | 1.14.13.- | SPLC1_S030600 or SPLC1_S103180 | -
SP0562 | trans-lycopene → delta-carotene | cytosol | 1.14.-.- | SPLC1_S207880 | -
SP0563 | delta-carotene → alpha-carotene | cytosol | 1.14.-.- | SPLC1_S207880 | -
SP0564 | alpha-carotene + O2 + NADPH + H+ → zeinoxanthin + H2O + NADP+ | cytosol | 1.14.13.- | SPLC1_S030600 or SPLC1_S103180 | -

Genes: SPLC1_S600230, SPLC1_S531130, SPLC1_S300540, SPLC1_S203780, SPLC1_S370330, SPLC1_S207880, SPLC1_S030600, SPLC1_S103180

Subsystem: Carotenoid biosynthesis